# Metabolic pathways - Microcaecilia unicolor (part 4 of 14)
KEGG pathway muo01100
Organism: Microcaecilia unicolor (Eukaryotes > Animals > Amphibians > Gymnophiona)
Projected from a reference pathway through KEGG orthologs, so not all of it need apply to this organism.

[CMP-Neu5Ac/Neu5Gc biosynthesis, animals, UDP-GlcNAc => CMP-Neu5Ac => CMP-Neu5Gc (module M00955, complete in this genome)]
2) N-Acetyl-D-mannosamine <=> N-Acetyl-D-mannosamine 6-phosphate. ATP + N-Acetyl-D-mannosamine <=> ADP + N-Acetyl-D-mannosamine 6-phosphate (R02705, EC 2.7.1.60). Catalysed by bifunctional UDP-N-acetylglucosamine 2-epimerase / N-acetylmannosamine kinase: GNE.
3) N-Acetyl-D-mannosamine 6-phosphate <=> N-Acetylneuraminate 9-phosphate. N-Acetylneuraminate 9-phosphate + Orthophosphate <=> N-Acetyl-D-mannosamine 6-phosphate + Phosphoenolpyruvate + H2O (R04435, EC 2.5.1.56, 2.5.1.57). Catalysed by sialic acid synthase: 115459142, 115463653.
4) N-Acetylneuraminate 9-phosphate <=> N-Acetylneuraminate. N-Acetylneuraminate 9-phosphate + H2O <=> N-Acetylneuraminate + Orthophosphate (R01805, EC 3.1.3.29). Catalysed by N-acylneuraminate-9-phosphatase: NANP (115465044).
5) N-Acetylneuraminate <=> CMP-N-acetylneuraminate. CTP + N-Acetylneuraminate <=> Diphosphate + CMP-N-acetylneuraminate (R01117, EC 2.7.7.43). Catalysed by N-acylneuraminate/3-deoxy-D-glycero-D-galacto-nononate cytidylyltransferase: CMAS (115477146).
6) CMP-N-acetylneuraminate <=> CMP-N-glycoloylneuraminate. CMP-N-acetylneuraminate + 2 Ferrocytochrome b5 + Oxygen + 2 H+ <=> CMP-N-glycoloylneuraminate + 2 Ferricytochrome b5 + H2O (R01115, EC 1.14.18.2). Catalysed by CMP-N-acetylneuraminate monooxygenase: 115476024.

[C19-Steroid hormone biosynthesis, pregnenolone => testosterone => dihydrotestosterone (module M00976, complete in this genome)]
1) Pregnenolone <=> 17alpha-Hydroxypregnenolone. Reaction R03783 (CYP17A1), as in step 1 of module M00110.
2) 17alpha-Hydroxypregnenolone <=> Dehydroepiandrosterone. Reaction R08517 (CYP17A1), as in step 2 of module M00110.
3) Dehydroepiandrosterone <=> Androstenedione. Reaction R01837 (HSD3B1), as in step 3 of module M00110.
4) Androstenedione <=> Testosterone. Testosterone + NAD+ <=> Androstenedione + NADH + H+ (R01836, EC 1.1.1.239). Catalysed by 17beta-estradiol 17-dehydrogenase / 3alpha(17beta)-hydroxysteroid dehydrogenase (NAD+): HSD17B2 (115469904); 17beta-estradiol 17-dehydrogenase / 3alpha(17beta)-hydroxysteroid dehydrogenase (NAD+) / 3-oxoacyl-[acyl-carrier protein] reductase alpha subunit: HSD17B8 (115466154). Alternatively: Testosterone + NADP+ <=> Androstenedione + NADPH + H+ (R01838, EC 1.1.1.64). Catalysed by testosterone 17beta-dehydrogenase (NADP+): HSD17B3 (115463274).
5) Testosterone <=> Dihydrotestosterone. Dihydrotestosterone + NADP+ <=> Testosterone + NADPH + H+ (R02497, EC 1.3.1.22). Catalysed by 3-oxo-5-alpha-steroid 4-dehydrogenase 1: SRD5A1 (115474209); 3-oxo-5-alpha-steroid 4-dehydrogenase 2: SRD5A2 (115465466); 3-oxo-5-alpha-steroid 4-dehydrogenase 3 / polyprenol reductase: SRD5A3 (115461532).

[C21-Steroid hormone biosynthesis, progesterone => cortisol/cortisone (module M00109, complete in this genome)]
1) Progesterone <=> 17alpha-Hydroxyprogesterone. Progesterone + [Reduced NADPH---hemoprotein reductase] + Oxygen <=> 17alpha-Hydroxyprogesterone + [Oxidized NADPH---hemoprotein reductase] + H2O (R02211, EC 1.14.14.19). Catalysed by steroid 17alpha-monooxygenase / 17alpha-hydroxyprogesterone deacetylase: CYP17A1.
2) 17alpha-Hydroxyprogesterone <=> 11-Deoxycortisol. 17alpha-Hydroxyprogesterone + [Reduced NADPH---hemoprotein reductase] + Oxygen <=> 11-Deoxycortisol + [Oxidized NADPH---hemoprotein reductase] + H2O (R03326, EC 1.14.14.16). Catalysed by steroid 21-monooxygenase: 115459441, CYP21A2 (115466193).
3) 11-Deoxycortisol <=> Cortisol. 11-Deoxycortisol + 2 Reduced ferredoxin + Oxygen + 2 H+ <=> Cortisol + 2 Oxidized ferredoxin + H2O (R02843, EC 1.14.15.4). Catalysed by steroid 11beta-monooxygenase: 115481511.
4) Cortisol <=> Cortisone. Cortisol + NAD+ <=> Cortisone + NADH + H+ (R02834, EC 1.1.1.-). Catalysed by corticosteroid 11-beta-dehydrogenase isozyme 2: HSD11B2 (115470483). Alternatively: Cortisol + NADP+ <=> Cortisone + NADPH + H+ (R02836, EC 1.1.1.146). Catalysed by corticosteroid 11-beta-dehydrogenase isozyme 1: 115480075, 115481513, HSD11B1 (115481514), 115482070.

[Urea cycle (module M00029, complete in this genome)]
1) Ammonia <=> Carbamoyl phosphate. 2 ATP + Ammonia + CO2 + H2O <=> 2 ADP + Orthophosphate + Carbamoyl phosphate (R00149, EC 6.3.4.16). Catalysed by carbamoyl-phosphate synthase (ammonia): CPS1 (115473875).
2) Carbamoyl phosphate + L-Ornithine <=> L-Citrulline. Carbamoyl phosphate + L-Ornithine <=> Orthophosphate + L-Citrulline (R01398, EC 2.1.3.3). Catalysed by ornithine carbamoyltransferase: OTC (115469555).
3) L-Citrulline + L-Aspartate <=> N-(L-Arginino)succinate. ATP + L-Citrulline + L-Aspartate <=> AMP + Diphosphate + N-(L-Arginino)succinate (R01954, EC 6.3.4.5). Catalysed by argininosuccinate synthase: ASS1 (115473139).
4) N-(L-Arginino)succinate <=> L-Arginine + Fumarate. N-(L-Arginino)succinate <=> Fumarate + L-Arginine (R01086, EC 4.3.2.1). Catalysed by argininosuccinate lyase: ASL (115482523).
5) L-Arginine <=> L-Ornithine + Urea. L-Arginine + H2O <=> L-Ornithine + Urea (R00551, EC 3.5.3.1). Catalysed by arginase: ARG1 (115465807), ARG2 (115478226).

[Guanine ribonucleotide biosynthesis, IMP => GDP,GTP (module M00050, complete in this genome)]
1) IMP <=> Xanthosine 5'-phosphate. IMP + NAD+ + H2O <=> Xanthosine 5'-phosphate + NADH + H+ (R01130, EC 1.1.1.205). Catalysed by IMP dehydrogenase: IMPDH2 (115472083), IMPDH1 (115478547).
2) Xanthosine 5'-phosphate <=> GMP. ATP + Xanthosine 5'-phosphate + Ammonia <=> AMP + Diphosphate + GMP (R01230, EC 6.3.5.2). Catalysed by GMP synthase (glutamine-hydrolysing): GMPS (115478853). Alternatively: ATP + Xanthosine 5'-phosphate + L-Glutamine + H2O <=> AMP + Diphosphate + GMP + L-Glutamate (R01231, EC 6.3.5.2). Catalysed by GMP synthase (glutamine-hydrolysing): GMPS.
3) GMP <=> GDP. ATP + GMP <=> ADP + GDP (R00332, EC 2.7.4.8). Catalysed by guanylate kinase: GUK1 (115466255).
4) GDP <=> GTP. ATP + GDP <=> ADP + GTP (R00330, EC 2.7.4.6). Catalysed by nucleoside-diphosphate kinase: 115459561, NME7, 115473422, 115474492, NME3, NME4, NME6; adenylate/nucleoside-diphosphate kinase: AK9.

[Pyrimidine ribonucleotide biosynthesis, UMP => UDP/UTP,CDP/CTP (module M00052, complete in this genome)]
1) UMP <=> UDP. ATP + UMP <=> ADP + UDP (R00158, EC 2.7.4.14). Catalysed by UMP-CMP kinase: CMPK1 (115471914); UMP-CMP kinase 2, mitochondrial: CMPK2 (115464795).
2) UDP <=> UTP. ATP + UDP <=> ADP + UTP (R00156, EC 2.7.4.6). Catalysed by nucleoside-diphosphate kinase: 115459561, NME7, 115473422, 115474492, NME3, NME4, NME6; adenylate/nucleoside-diphosphate kinase: AK9.
3) UTP <=> CTP. ATP + UTP + Ammonia <=> ADP + Orthophosphate + CTP (R00571, EC 6.3.4.2). Catalysed by CTP synthase: CTPS2 (115469542), CTPS1 (115479750). Alternatively: ATP + UTP + L-Glutamine + H2O <=> ADP + Orthophosphate + CTP + L-Glutamate (R00573, EC 6.3.4.2). Catalysed by CTP synthase: CTPS2, CTPS1.
4) CTP <=> CDP. ATP + CDP <=> ADP + CTP (R00570, EC 2.7.4.6). Catalysed by nucleoside-diphosphate kinase: 115459561, NME7, 115473422, 115474492, NME3, NME4, NME6; adenylate/nucleoside-diphosphate kinase: AK9.

[C1-unit interconversion, eukaryotes (module M00141, complete in this genome)]
1) Tetrahydrofolate <=> 5,10-Methylenetetrahydrofolate. 5,10-Methylenetetrahydrofolate + Glycine + H2O <=> Tetrahydrofolate + L-Serine (R00945, EC 2.1.2.1). Catalysed by glycine hydroxymethyltransferase: SHMT2 (115465855), SHMT1 (115476745).
2) 5,10-Methylenetetrahydrofolate <=> 5,10-Methenyltetrahydrofolate. 5,10-Methylenetetrahydrofolate + NADP+ <=> 5,10-Methenyltetrahydrofolate + NADPH (R01220, EC 1.5.1.5). Catalysed by methylenetetrahydrofolate dehydrogenase (NADP+) / methenyltetrahydrofolate cyclohydrolase / formyltetrahydrofolate synthetase: MTHFD1 (115477723). Alternatively: 5,10-Methylenetetrahydrofolate + NAD+ <=> 5,10-Methenyltetrahydrofolate + NADH (R01218, EC 1.5.1.15). Catalysed by methylenetetrahydrofolate dehydrogenase(NAD+) / 5,10-methenyltetrahydrofolate cyclohydrolase: MTHFD2 (115469293).
3) 5,10-Methenyltetrahydrofolate <=> 10-Formyltetrahydrofolate. 5,10-Methenyltetrahydrofolate + H2O <=> 10-Formyltetrahydrofolate + H+ (R01655, EC 3.5.4.9). Catalysed by methylenetetrahydrofolate dehydrogenase (NADP+) / methenyltetrahydrofolate cyclohydrolase / formyltetrahydrofolate synthetase: MTHFD1; methylenetetrahydrofolate dehydrogenase(NAD+) / 5,10-methenyltetrahydrofolate cyclohydrolase: MTHFD2.
4) 10-Formyltetrahydrofolate <=> Tetrahydrofolate. Tetrahydrofolate + Formate + ATP <=> ADP + Orthophosphate + 10-Formyltetrahydrofolate (R00943, EC 6.3.4.3). Catalysed by methylenetetrahydrofolate dehydrogenase (NADP+) / methenyltetrahydrofolate cyclohydrolase / formyltetrahydrofolate synthetase: MTHFD1; monofunctional C1-tetrahydrofolate synthase, mitochondrial: MTHFD1L (115464748).

[Catecholamine biosynthesis, tyrosine => dopamine => noradrenaline => adrenaline (module M00042, complete in this genome)]
1) L-Tyrosine <=> 3,4-Dihydroxy-L-phenylalanine. L-Tyrosine + Oxygen <=> 3,4-Dihydroxy-L-phenylalanine + H2O (R00731, EC 1.14.18.1). Catalysed by tyrosinase: TYR (115467853). Alternatively: Tetrahydrobiopterin + L-Tyrosine + Oxygen <=> 3,4-Dihydroxy-L-phenylalanine + Dihydrobiopterin + H2O (R01815, EC 1.14.16.2). Catalysed by tyrosine 3-monooxygenase: TH (115468008), 115477798.
2) 3,4-Dihydroxy-L-phenylalanine <=> Dopamine. 3,4-Dihydroxy-L-phenylalanine <=> Dopamine + CO2 (R02080, EC 4.1.1.28). Catalysed by aromatic-L-amino-acid/L-tryptophan decarboxylase: DDC (115474185).
3) Dopamine <=> L-Noradrenaline. Dopamine + 2 Ascorbate + Oxygen <=> L-Noradrenaline + 2 Monodehydroascorbate + H2O (R02535, EC 1.14.17.1). Catalysed by dopamine beta-monooxygenase: DBH (115472054).
4) L-Noradrenaline <=> L-Adrenaline. S-Adenosyl-L-methionine + L-Noradrenaline <=> S-Adenosyl-L-homocysteine + L-Adrenaline (R02533, EC 2.1.1.28). Catalysed by phenylethanolamine N-methyltransferase: 115459237, PNMT (115481886).

[Pentose phosphate pathway, non-oxidative phase, fructose-6P => ribose-5P (module M00007, complete in this genome)]
1) D-Fructose 6-phosphate + D-Glyceraldehyde 3-phosphate <=> D-Erythrose 4-phosphate + D-Xylulose 5-phosphate (R01067, EC 2.2.1.1). Catalysed by transketolase: TKTL1 (115463521), TKT (115472254).
2) D-Erythrose 4-phosphate + D-Fructose 6-phosphate <=> Sedoheptulose 7-phosphate + D-Glyceraldehyde 3-phosphate. Sedoheptulose 7-phosphate + D-Glyceraldehyde 3-phosphate <=> D-Erythrose 4-phosphate + D-Fructose 6-phosphate (R08575, EC 2.2.1.2). Catalysed by transaldolase: TALDO1 (115469036).
3) Sedoheptulose 7-phosphate + D-Glyceraldehyde 3-phosphate <=> D-Ribose 5-phosphate + D-Xylulose 5-phosphate (R01641, EC 2.2.1.1). Catalysed by transketolase: TKTL1, TKT.
4) D-Xylulose 5-phosphate <=> D-Ribulose 5-phosphate. D-Ribulose 5-phosphate <=> D-Xylulose 5-phosphate (R01529, EC 5.1.3.1). Catalysed by ribulose-phosphate 3-epimerase: RPE (115473920).
5) D-Ribulose 5-phosphate <=> D-Ribose 5-phosphate. D-Ribose 5-phosphate <=> D-Ribulose 5-phosphate (R01056, EC 5.3.1.6). Catalysed by ribose 5-phosphate isomerase A: RPIA (115461321).

[Coenzyme A biosynthesis, pantothenate => CoA (module M00120, complete in this genome)]
1) Pantothenate <=> D-4'-Phosphopantothenate. ATP + Pantothenate <=> ADP + D-4'-Phosphopantothenate (R03018, EC 2.7.1.33). Catalysed by type II pantothenate kinase: 115461288, PANK1 (115470126), PANK3 (115476583).
2) D-4'-Phosphopantothenate <=> (R)-4'-Phosphopantothenoyl-L-cysteine. ATP + D-4'-Phosphopantothenate + L-Cysteine <=> AMP + Diphosphate + (R)-4'-Phosphopantothenoyl-L-cysteine (R04230, EC 6.3.2.51). Catalysed by phosphopantothenate---cysteine ligase (ATP): PPCS (115482634).
3) (R)-4'-Phosphopantothenoyl-L-cysteine <=> Pantetheine 4'-phosphate. (R)-4'-Phosphopantothenoyl-L-cysteine <=> Pantetheine 4'-phosphate + CO2 (R03269, EC 4.1.1.36). Catalysed by phosphopantothenoylcysteine decarboxylase: PPCDC (115457212).
4) Pantetheine 4'-phosphate <=> Dephospho-CoA. ATP + Pantetheine 4'-phosphate <=> Diphosphate + Dephospho-CoA (R03035, EC 2.7.7.3). Catalysed by phosphopantetheine adenylyltransferase / dephospho-CoA kinase: COASY (115481728).
5) Dephospho-CoA <=> CoA. ATP + Dephospho-CoA <=> ADP + CoA (R00130, EC 2.7.1.24). Catalysed by phosphopantetheine adenylyltransferase / dephospho-CoA kinase: COASY.

[Sphingosine biosynthesis (module M00099, complete in this genome)]
1) Palmitoyl-CoA <=> 3-Dehydrosphinganine. Palmitoyl-CoA + L-Serine <=> 3-Dehydrosphinganine + CoA + CO2 (R01281, EC 2.3.1.50). Catalysed by serine palmitoyltransferase: SPTLC1 (115463253), 115465677, 115465679, SPTLC2 (115477240).
2) 3-Dehydrosphinganine <=> Sphinganine. Sphinganine + NADP+ <=> 3-Dehydrosphinganine + NADPH + H+ (R02978, EC 1.1.1.102). Catalysed by 3-dehydrosphinganine reductase: KDSR (115472960).
3) Sphinganine <=> Dihydroceramide. Acyl-CoA + Sphinganine <=> CoA + Dihydroceramide (R06517, EC 2.3.1.291, 2.3.1.297, 2.3.1.298, 2.3.1.299). Catalysed by sphingoid base N-stearoyltransferase: CERS1 (115479644); sphingoid base N-palmitoyltransferase: CERS5 (115466758), CERS6 (115474134); very-long-chain ceramide synthase: CERS2 (115457580), CERS4 (115481053); very-long-chain ceramide synthase / ultra-long-chain ceramide synthase: CERS3 (115459908).
4) Dihydroceramide <=> N-Acylsphingosine. Dihydroceramide + 2 Ferrocytochrome b5 + Oxygen + 2 H+ <=> N-Acylsphingosine + 2 Ferricytochrome b5 + 2 H2O (R06519, EC 1.14.19.17). Catalysed by sphingolipid 4-desaturase/C4-monooxygenase: DEGS1 (115465477), DEGS2 (115477230).
5) N-Acylsphingosine <=> Sphingosine. N-Acylsphingosine + H2O <=> Fatty acid + Sphingosine (R01494, EC 3.5.1.23). Catalysed by alkaline ceramidase: ACER2 (115462420), ACER1 (115480832); acid ceramidase: 115461562, 115461563; neutral ceramidase: 115470142.

[N-glycan precursor trimming (module M00073, complete in this genome)]
1) (Glc)3 (GlcNAc)2 (Man)9 (Asn)1 <=> (Glc)2 (GlcNAc)2 (Man)9 (Asn)1. H2O + G00009 <=> beta-D-Glucose + G00171 (R05979, EC 3.2.1.106). Catalysed by mannosyl-oligosaccharide glucosidase: MOGS (115461222).
2) (Glc)2 (GlcNAc)2 (Man)9 (Asn)1 <=> (Glc)1 (GlcNAc)2 (Man)9 (Asn)1. H2O + G00171 <=> D-Glucose + G00010 (R05980, EC 3.2.1.207). Catalysed by mannosyl-oligosaccharide alpha-1,3-glucosidase: GANAB (115479542).
3) (Glc)1 (GlcNAc)2 (Man)9 (Asn)1 <=> (GlcNAc)2 (Man)9 (Asn)1. H2O + G00010 <=> D-Glucose + G00011 (R05981, EC 3.2.1.207). Catalysed by mannosyl-oligosaccharide alpha-1,3-glucosidase: GANAB.
4) (GlcNAc)2 (Man)9 (Asn)1 <=> (GlcNAc)2 (Man)8 (Asn)1. H2O + G00011 <=> D-Mannose + G10694 (R06722, EC 3.2.1.209). Catalysed by endoplasmic reticulum Man9GlcNAc2 1,2-alpha-mannosidase: MAN1B1 (115472697).
5) (GlcNAc)2 (Man)8 (Asn)1 <=> (GlcNAc)2 (Man)5 (Asn)1. G10694 + 3 H2O <=> G00012 + 3 D-Mannose (R12479, EC 3.2.1.113). Catalysed by mannosyl-oligosaccharide alpha-1,2-mannosidase: MAN1A1 (115466959), MAN1A2 (115470665), MAN1C1 (115480256).

[Keratan sulfate degradation (module M00079, complete in this genome)]
1) Keratan sulfate <=> (Gal)2 (GlcNAc)2 (S)3. Reaction R07805. No gene is listed for this step.
2) (Gal)2 (GlcNAc)2 (S)3 <=> (Gal)2 (GlcNAc)2 (S)2. G01945 + H2O <=> G01977 + Sulfate (R07806, EC 3.1.6.4). Catalysed by N-acetylgalactosamine-6-sulfatase: GALNS (115470949), 115470950.
3) (Gal)2 (GlcNAc)2 (S)2 <=> (Gal)1 (GlcNAc)2 (S)2. G01977 + H2O <=> G13073 + D-Galactose (R07807, EC 3.2.1.23). Catalysed by beta-galactosidase: 115473996.
4) (Gal)1 (GlcNAc)2 (S)2 <=> (Gal)1 (GlcNAc)2 (S)1. G13073 + H2O <=> G13074 + Sulfate (R07808, EC 3.1.6.14). Catalysed by N-acetylglucosamine-6-sulfatase: GNS.
5) (Gal)1 (GlcNAc)2 (S)1 <=> (Gal)1 (GlcNAc)1 (S)1. G13074 + H2O <=> G01391 + N-Acetyl-D-glucosamine (R07809, EC 3.2.1.52). Catalysed by hexosaminidase: HEXA (115457930), HEXB (115463082).
* Alternative to steps 4-5: (Gal)1 (GlcNAc)2 (S)2 <=> (Gal)1 (GlcNAc)1 (S)1. G13073 + H2O <=> G01391 + N-Acetyl-D-glucosamine 6-sulfate (R07810, EC 3.2.1.52). Catalysed by hexosaminidase: HEXA, HEXB.

[Molybdenum cofactor biosynthesis, GTP => molybdenum cofactor (module M00880, complete in this genome)]
1) GTP <=> (8S)-3',8-Cyclo-7,8-dihydroguanosine 5'-triphosphate. GTP + S-Adenosyl-L-methionine + Reduced acceptor <=> (8S)-3',8-Cyclo-7,8-dihydroguanosine 5'-triphosphate + 5'-Deoxyadenosine + L-Methionine + Acceptor (R09394, EC 4.1.99.22). Catalysed by GTP 3',8-cyclase / cyclic pyranopterin monophosphate synthase: MOCS1 (115465351).
2) (8S)-3',8-Cyclo-7,8-dihydroguanosine 5'-triphosphate <=> Precursor Z. (8S)-3',8-Cyclo-7,8-dihydroguanosine 5'-triphosphate + H2O <=> Precursor Z + Diphosphate (R11372, EC 4.6.1.17). Catalysed by GTP 3',8-cyclase / cyclic pyranopterin monophosphate synthase: MOCS1.
3) Precursor Z <=> Molybdopterin. Precursor Z + 2 Thiocarboxy-[sulfur-carrier protein] <=> Molybdopterin + 2 Sulfur-carrier protein (R09395, EC 2.8.1.12). Catalysed by molybdopterin synthase catalytic subunit: 115462782.
4) Molybdopterin <=> Adenylated molybdopterin. ATP + Molybdopterin <=> Diphosphate + Adenylated molybdopterin (R09726, EC 2.7.7.75). Catalysed by gephyrin: GPHN (115477201).
5) Adenylated molybdopterin <=> Molybdoenzyme molybdenum cofactor. Adenylated molybdopterin + Molybdate <=> Molybdoenzyme molybdenum cofactor + AMP + H2O (R09735, EC 2.10.1.1). Catalysed by gephyrin: GPHN.

[Guanine ribonucleotide degradation, GMP => Urate (module M00959, complete in this genome)]
1) GMP <=> Guanosine. GMP + H2O <=> Guanosine + Orthophosphate (R01227, EC 3.1.3.5). Catalysed by 5'-nucleotidase: NT5C1B, 115469002, NT5C2, NT5C, NT5M, NT5C1A; 5'-nucleotidase: NT5E.
2) Guanosine <=> Guanine. Guanosine + Orthophosphate <=> Guanine + alpha-D-Ribose 1-phosphate (R02147, EC 2.4.2.1). Catalysed by purine-nucleoside phosphorylase: PNP; purine-nucleoside/S-methyl-5'-thioadenosine phosphorylase / adenosine deaminase: LACC1.
3) Guanine <=> Xanthine. Guanine + H2O <=> Xanthine + Ammonia (R01676, EC 3.5.4.3). Catalysed by guanine deaminase: GDA (115463401).
4) Xanthine <=> Urate. Reaction R02103 (XDH), as in step 7 of module M00958. Alternatively: Reaction R02107 (XDH), as in step 7 of module M00958.

[Thyroid hormone biosynthesis, tyrosine => triiodothyronine/thyroxine (module M00043, complete in this genome)]
1) L-Tyrosine <=> 3-Iodo-L-tyrosine. Hydroiodic acid + 3-Iodo-L-tyrosine <=> Iodine + L-Tyrosine (R03539, EC 1.11.1.8). Catalysed by thyroid peroxidase: TPO (115464797).
2) 3-Iodo-L-tyrosine <=> 3,5-Diiodo-L-tyrosine. Hydroiodic acid + 3,5-Diiodo-L-tyrosine <=> 3-Iodo-L-tyrosine + Iodine (R03973, EC 1.11.1.8). Catalysed by thyroid peroxidase: TPO.
3) 3,5-Diiodo-L-tyrosine <=> Triiodothyronine. 3-Iodo-L-tyrosine + 3,5-Diiodo-L-tyrosine + Hydrogen peroxide <=> Triiodothyronine + Dehydroalanine + 2 H2O (R03953, EC 1.11.1.8). Catalysed by thyroid peroxidase: TPO.
4) From the product of step 2: 3,5-Diiodo-L-tyrosine <=> Thyroxine. 2 3,5-Diiodo-L-tyrosine + Hydrogen peroxide <=> Thyroxine + Dehydroalanine + 2 H2O (R03208, EC 1.11.1.8). Catalysed by thyroid peroxidase: TPO.

[Methionine degradation (module M00035, complete in this genome)]
1) L-Methionine <=> S-Adenosyl-L-methionine. Reaction R00177 (MAT2A, MAT1A, MAT2B), as in step 1 of module M00034.
2) S-Adenosyl-L-methionine <=> S-Adenosyl-L-homocysteine. S-Adenosyl-L-methionine + DNA cytosine <=> S-Adenosyl-L-homocysteine + 5-Methylcytosine in DNA (R04858, EC 2.1.1.37). Catalysed by DNA (cytosine-5)-methyltransferase 1: DNMT1 (115466071); DNA (cytosine-5)-methyltransferase 3: 115467000, DNMT3A (115467001).
3) S-Adenosyl-L-homocysteine <=> L-Homocysteine. S-Adenosyl-L-homocysteine + H2O <=> Adenosine + L-Homocysteine (R00192, EC 3.13.2.1). Catalysed by adenosylhomocysteinase: AHCY (115476103), AHCYL2 (115479097), AHCYL1 (115481844).
4) L-Serine + L-Homocysteine <=> L-Cystathionine. L-Serine + L-Homocysteine <=> L-Cystathionine + H2O (R01290, EC 4.2.1.22). Catalysed by cystathionine beta-synthase: CBS (115470541).

[Adenine ribonucleotide biosynthesis, IMP => ADP,ATP (module M00049, complete in this genome)]
1) IMP <=> N6-(1,2-Dicarboxyethyl)-AMP. GTP + IMP + L-Aspartate <=> GDP + Orthophosphate + N6-(1,2-Dicarboxyethyl)-AMP (R01135, EC 6.3.4.4). Catalysed by adenylosuccinate synthase: ADSS2 (115465762), ADSS1 (115477493), 115480479.
2) N6-(1,2-Dicarboxyethyl)-AMP <=> AMP. N6-(1,2-Dicarboxyethyl)-AMP <=> Fumarate + AMP (R01083, EC 4.3.2.2). Catalysed by adenylosuccinate lyase: ADSL (115474866).
3) AMP => ADP. ATP + AMP <=> 2 ADP (R00127, EC 2.7.4.3). Catalysed by adenylate kinase: 115465978, AK8 (115472180), AK4 (115472613), AK5 (115473115), AK1 (115473198), AK7 (115477475), AK2 (115480218); adenylate kinase: AK6 (115463107); adenylate/nucleoside-diphosphate kinase: AK9. Alternatively: Nucleoside triphosphate + AMP <=> NDP + ADP (R00333, EC 2.7.4.10). Catalysed by nucleoside-triphosphate--adenylate kinase: AK3 (115463369).
4) ADP <=> ATP. ATP + NDP <=> ADP + Nucleoside triphosphate (R00331, EC 2.7.4.6). Catalysed by nucleoside-diphosphate kinase: 115459561, NME7, 115473422, 115474492, NME3, NME4, NME6; adenylate/nucleoside-diphosphate kinase: AK9.

[Inositol phosphate metabolism, PI=> PIP2 => Ins(1,4,5)P3 => Ins(1,3,4,5)P4 (module M00130, complete in this genome)]
1) 1-Phosphatidyl-D-myo-inositol <=> 1-Phosphatidyl-1D-myo-inositol 4-phosphate. ATP + 1-Phosphatidyl-D-myo-inositol <=> ADP + 1-Phosphatidyl-1D-myo-inositol 4-phosphate (R03361, EC 2.7.1.67). Catalysed by phosphatidylinositol 4-kinase A: PI4KA (115480729); phosphatidylinositol 4-kinase type 2: 115459263, PI4K2B (115461448), PI4K2A (115471065); phosphatidylinositol 4-kinase B: PI4KB (115457783).
2) 1-Phosphatidyl-1D-myo-inositol 4-phosphate <=> 1-Phosphatidyl-D-myo-inositol 4,5-bisphosphate. ATP + 1-Phosphatidyl-1D-myo-inositol 4-phosphate <=> ADP + 1-Phosphatidyl-D-myo-inositol 4,5-bisphosphate (R03469, EC 2.7.1.68). Catalysed by 1-phosphatidylinositol-4-phosphate 5-kinase: 115457460, 115459546, PIP5K1B (115463386), PIP5K1C (115479791); phosphatidylinositol-4-phosphate 5-kinase-like protein 1: PIP5KL1 (115472192).
3) 1-Phosphatidyl-D-myo-inositol 4,5-bisphosphate <=> D-myo-Inositol 1,4,5-trisphosphate. 1-Phosphatidyl-D-myo-inositol 4,5-bisphosphate + H2O <=> D-myo-Inositol 1,4,5-trisphosphate + 1,2-Diacyl-sn-glycerol (R03435, EC 3.1.4.11). Catalysed by phosphatidylinositol phospholipase C, gamma-1: PLCG1 (115475841), 115480882; phosphatidylinositol phospholipase C, delta: PLCD1 (115466569), PLCD4 (115474153), PLCD3 (115481831); phosphatidylinositol phospholipase C, beta: 115459092, PLCB1 (115465668), PLCB4 (115465671), PLCB2 (115478003), PLCB3 (115479646); phosphatidylinositol phospholipase C, gamma-2: PLCG2 (115470901); phosphatidylinositol phospholipase C, epsilon: PLCE1 (115470115); phosphatidylinositol phospholipase C, zeta: PLCZ1 (115477747); phosphatidylinositol phospholipase C, eta: PLCH2 (115456569), PLCH1 (115479207).
4) D-myo-Inositol 1,4,5-trisphosphate <=> 1D-myo-Inositol 1,3,4,5-tetrakisphosphate. ATP + D-myo-Inositol 1,4,5-trisphosphate <=> ADP + 1D-myo-Inositol 1,3,4,5-tetrakisphosphate (R03433, EC 2.7.1.127). Catalysed by 1D-myo-inositol-triphosphate 3-kinase: ITPKB (115465322), ITPKA (115477482), ITPKC (115479629).

[Inositol phosphate metabolism, Ins(1,3,4,5)P4 => Ins(1,3,4)P3 => myo-inositol (module M00131, complete in this genome)]
1) 1D-myo-Inositol 1,3,4,5-tetrakisphosphate <=> 1D-myo-Inositol 1,3,4-trisphosphate. 1D-myo-Inositol 1,3,4,5-tetrakisphosphate + H2O <=> 1D-myo-Inositol 1,3,4-trisphosphate + Orthophosphate (R03430, EC 3.1.3.56). Catalysed by inositol polyphosphate 5-phosphatase INPP5A: INPP5A (115470088); inositol polyphosphate 5-phosphatase INPP5J/K: INPP5J (115480785), INPP5K (115482476).
2) 1D-myo-Inositol 1,3,4-trisphosphate <=> D-myo-Inositol 3,4-bisphosphate. 1D-myo-Inositol 1,3,4-trisphosphate + H2O <=> D-myo-Inositol 3,4-bisphosphate + Orthophosphate (R03427, EC 3.1.3.57). Catalysed by inositol polyphosphate 1-phosphatase: 115465897, INPP1 (115474469).
3) D-myo-Inositol 3,4-bisphosphate <=> 1D-myo-Inositol 3-phosphate. D-myo-Inositol 3,4-bisphosphate + H2O <=> 1D-myo-Inositol 3-phosphate + Orthophosphate (R04372, EC 3.1.3.66). Catalysed by inositol polyphosphate-4-phosphatase: INPP4B (115462232), INPP4A (115469094).
4) 1D-myo-Inositol 3-phosphate <=> myo-Inositol. 1D-myo-Inositol 3-phosphate + H2O <=> myo-Inositol + Orthophosphate (R01187, EC 3.1.3.25). Catalysed by myo-inositol-1(or 4)-monophosphatase: IMPA2 (115476118), IMPA1 (115478526).

[Glycosaminoglycan biosynthesis, linkage tetrasaccharide (module M00057, complete in this genome)]
1) [Protein]-L-serine <=> (Xyl)1 (Ser)1. UDP-D-xylose + [Protein]-L-serine <=> UDP + G00154 (R05925, EC 2.4.2.26). Catalysed by protein xylosyltransferase: XYLT2 (115473404), XYLT1 (115475644).
2) (Xyl)1 (Ser)1 <=> (Gal)1 (Xyl)1 (Ser)1. UDP-D-galactose + G00154 <=> UDP + G00155 (R05926, EC 2.4.1.133). Catalysed by xylosylprotein 4-beta-galactosyltransferase: B4GALT7 (115476865).
3) (Gal)1 (Xyl)1 (Ser)1 <=> (Gal)2 (Xyl)1 (Ser)1. UDP-D-galactose + G00155 <=> UDP + G00156 (R05927, EC 2.4.1.134). Catalysed by galactosylxylosylprotein 3-beta-galactosyltransferase: B3GALT6 (115482650).
4) (Gal)2 (Xyl)1 (Ser)1 <=> (Gal)2 (GlcA)1 (Xyl)1 (Ser)1. UDP-D-glucuronate + G00156 <=> UDP + G00157 (R05928, EC 2.4.1.135). Catalysed by galactosylgalactosylxylosylprotein 3-beta-glucuronosyltransferase 3: B3GAT3 (115479566).

[Melatonin biosynthesis, animals, tryptophan => serotonin => melatonin (module M00037, complete in this genome)]
1) L-Tryptophan <=> 5-Hydroxy-L-tryptophan. Tetrahydrobiopterin + L-Tryptophan + Oxygen <=> 5-Hydroxy-L-tryptophan + Dihydrobiopterin + H2O (R01814, EC 1.14.16.4). Catalysed by tryptophan 5-monooxygenase: TPH1 (115461820), TPH2 (115477669).
2) 5-Hydroxy-L-tryptophan <=> Serotonin. 5-Hydroxy-L-tryptophan <=> Serotonin + CO2 (R02701, EC 4.1.1.28). Catalysed by aromatic-L-amino-acid/L-tryptophan decarboxylase: DDC.
3) Serotonin <=> N-Acetylserotonin. Acetyl-CoA + Serotonin <=> CoA + N-Acetylserotonin (R02911, EC 2.3.1.87). Catalysed by arylalkylamine N-acetyltransferase: AANAT (115472837).
4) N-Acetylserotonin <=> Melatonin. S-Adenosyl-L-methionine + N-Acetylserotonin <=> S-Adenosyl-L-homocysteine + Melatonin (R03130, EC 2.1.1.4). Catalysed by acetylserotonin O-methyltransferase: 115468122, 115468123.

[Histidine degradation, histidine => N-formiminoglutamate => glutamate (module M00045, complete in this genome)]
1) L-Histidine <=> Urocanate. L-Histidine <=> Urocanate + Ammonia (R01168, EC 4.3.1.3). Catalysed by histidine ammonia-lyase: HAL (115477178).
2) Urocanate <=> 4-Imidazolone-5-propanoate. 4-Imidazolone-5-propanoate <=> Urocanate + H2O (R02914, EC 4.2.1.49). Catalysed by urocanate hydratase: UROC1 (115472897).
3) 4-Imidazolone-5-propanoate <=> N-Formimino-L-glutamate. 4-Imidazolone-5-propanoate + H2O <=> N-Formimino-L-glutamate (R02288, EC 3.5.2.7). Catalysed by imidazolonepropionase: AMDHD1 (115477620).
4) N-Formimino-L-glutamate <=> N-Formyl-L-glutamate. Reaction R02286. No gene is listed for this step.
5) N-Formyl-L-glutamate <=> L-Glutamate. Reaction R00525. No gene is listed for this step.
* Alternative to steps 4-5: N-Formimino-L-glutamate <=> L-Glutamate. 5-Formiminotetrahydrofolate + L-Glutamate <=> Tetrahydrofolate + N-Formimino-L-glutamate (R02287, EC 2.1.2.5). Catalysed by glutamate formiminotransferase / formiminotetrahydrofolate cyclodeaminase: FTCD (115474905).

[Glycine cleavage system (module M00621, complete in this genome)]
1) Glycine + Lipoylprotein <=> [Protein]-S8-aminomethyldihydrolipoyllysine + CO2 (R03425, EC 1.4.4.2). Catalysed by glycine cleavage system P protein (glycine dehydrogenase): GLDC (115463357).
2) [Protein]-S8-aminomethyldihydrolipoyllysine + Tetrahydrofolate <=> Dihydrolipoylprotein + 5,10-Methylenetetrahydrofolate + Ammonia (R04125, EC 2.1.2.10). Catalysed by glycine cleavage system T protein (aminomethyltransferase): AMT (115471735).
3) Dihydrolipoylprotein <=> Lipoylprotein. Dihydrolipoylprotein + NAD+ <=> Lipoylprotein + NADH + H+ (R03815, EC 1.8.1.4). Catalysed by dihydrolipoyl dehydrogenase: DLD.
4) From the substrate of step 2: Glycine + Tetrahydrofolate <=> Ammonia + 5,10-Methylenetetrahydrofolate. Glycine + Tetrahydrofolate + NAD+ <=> 5,10-Methylenetetrahydrofolate + Ammonia + CO2 + NADH + H+ (R01221, EC 1.4.1.27). Catalysed by glycine cleavage system P protein (glycine dehydrogenase): GLDC; dihydrolipoyl dehydrogenase: DLD; glycine cleavage system T protein (aminomethyltransferase): AMT; glycine cleavage system H protein: GCSH (115470899).

[Galactose degradation, Leloir pathway, galactose => alpha-D-glucose-1P (module M00632, complete in this genome)]
1) D-Galactose <=> alpha-D-Galactose (R10619, EC 5.1.3.3). Catalysed by aldose 1-epimerase: GALM (115465652).
2) alpha-D-Galactose <=> alpha-D-Galactose 1-phosphate. ATP + alpha-D-Galactose <=> ADP + alpha-D-Galactose 1-phosphate (R01092, EC 2.7.1.6). Catalysed by galactokinase: GALK1 (115473362).
3) alpha-D-Galactose 1-phosphate + UDP-glucose <=> UDP-alpha-D-galactose + D-Glucose 1-phosphate. UDP-glucose + alpha-D-Galactose 1-phosphate <=> D-Glucose 1-phosphate + UDP-alpha-D-galactose (R00955, EC 2.7.7.12). Catalysed by UDPglucose--hexose-1-phosphate uridylyltransferase: GALT (115461828).
4) UDP-alpha-D-galactose <=> UDP-glucose. UDP-glucose <=> UDP-alpha-D-galactose (R00291, EC 5.1.3.2). Catalysed by UDP-glucose 4-epimerase: GALE (115480335).

[Sulfoglycolipids biosynthesis, ceramide/1-alkyl-2-acylglycerol => sulfatide/seminolipid (module M00067, complete in this genome)]
1) N-Acylsphingosine <=> Galactosylceramide. UDP-alpha-D-galactose + N-Acylsphingosine <=> UDP + Galactosylceramide (R01500, EC 2.4.1.47). Catalysed by ceramide galactosyltransferase: 115462257, UGT8 (115462725).
2) Galactosylceramide <=> Sulfatide. 3'-Phosphoadenylyl sulfate + Galactosylceramide <=> Adenosine 3',5'-bisphosphate + Sulfatide (R04017, EC 2.8.2.11). Catalysed by galactosylceramide sulfotransferase: GAL3ST1 (115480200).
3) New starting compound: 1-Alkyl-2-acylglycerol <=> Galactosyl-1-alkyl-2-acylglycerol. 1-Alkyl-2-acylglycerol + UDP-alpha-D-galactose <=> Galactosyl-1-alkyl-2-acylglycerol + UDP (R10804, EC 2.4.1.47). Catalysed by ceramide galactosyltransferase: 115462257, UGT8.
4) Galactosyl-1-alkyl-2-acylglycerol <=> Seminolipid. 3'-Phosphoadenylyl sulfate + Galactosyl-1-alkyl-2-acylglycerol <=> Adenosine 3',5'-bisphosphate + Seminolipid (R10805, EC 2.8.2.11). Catalysed by galactosylceramide sulfotransferase: GAL3ST1.

[Dermatan sulfate degradation (module M00076, complete in this genome)]
1) Dermatan sulfate <=> (GalNAc)2 (GlcA)1 (LIdoA)1 (S)3. Reaction R07820. No gene is listed for this step.
2) (GalNAc)2 (GlcA)1 (LIdoA)1 (S)3 <=> (GalNAc)2 (GlcA)1 (LIdoA)1 (S)2. G13041 + H2O <=> G13042 + Sulfate (R07821, EC 3.1.6.13). Catalysed by iduronate 2-sulfatase: IDS.
3) (GalNAc)2 (GlcA)1 (LIdoA)1 (S)2 <=> (GalNAc)2 (GlcA)1 (S)2. G13042 + H2O <=> G12336 + L-Iduronic acid (R07822, EC 3.2.1.76). Catalysed by L-iduronidase: IDUA.
4) (GalNAc)2 (GlcA)1 (S)2 <=> (GalNAc)2 (GlcA)1 (S)1. G12336 + H2O <=> G13043 + Sulfate (R07823, EC 3.1.6.12). Catalysed by arylsulfatase B: 115463050, 115463051.
